Pathway: Pinene, camphor and geraniol degradation - Erwinia pyrifoliae Ep1/96
KEGG pathway epy00907
Organism: Erwinia pyrifoliae Ep1/96 (Prokaryotes > Bacteria > Enterobacteria > Erwinia)
The steps and any description are KEGG's general ones. This genome's genes are matched to them by orthology.
Class: Metabolism > Metabolism of terpenoids and polyketides

Reactions:
Geraniol => Geranial. Geraniol + NADP+ <=> Geranial + NADPH + H+ (R03581, EC 1.1.1.183). Catalysed by alcohol/geraniol dehydrogenase (NADP+): EpC_35100.
7-Methyl-3-oxo-6-octenoyl-CoA => 5-Methylhex-4-enoyl-CoA. 7-Methyl-3-oxo-6-octenoyl-CoA + CoA <=> 5-Methylhex-4-enoyl-CoA + Acetyl-CoA (R08091, EC 2.3.1.16). Catalysed by acetyl-CoA acyltransferase: fadA (EpC_02320), fadI (EpC_12000).
(2E)-5-Methylhexa-2,4-dienoyl-CoA => 3-Hydroxy-5-methylhex-4-enoyl-CoA. (2E)-5-Methylhexa-2,4-dienoyl-CoA + H2O <=> 3-Hydroxy-5-methylhex-4-enoyl-CoA (R08093, EC 4.2.1.17). Catalysed by 3-hydroxyacyl-CoA dehydrogenase / enoyl-CoA hydratase / 3-hydroxybutyryl-CoA epimerase: fadJ (EpC_12010); 3-hydroxyacyl-CoA dehydrogenase / enoyl-CoA hydratase / 3-hydroxybutyryl-CoA epimerase / enoyl-CoA isomerase: fadB (EpC_02330).
3-Hydroxy-5-methylhex-4-enoyl-CoA => 5-Methyl-3-oxo-4-hexenoyl-CoA. 3-Hydroxy-5-methylhex-4-enoyl-CoA + NAD+ <=> 5-Methyl-3-oxo-4-hexenoyl-CoA + NADH + H+ (R08094, EC 1.1.1.35). Catalysed by 3-hydroxyacyl-CoA dehydrogenase / enoyl-CoA hydratase / 3-hydroxybutyryl-CoA epimerase: fadJ; 3-hydroxyacyl-CoA dehydrogenase / enoyl-CoA hydratase / 3-hydroxybutyryl-CoA epimerase / enoyl-CoA isomerase: fadB.
5-Methyl-3-oxo-4-hexenoyl-CoA => 3-Methylcrotonyl-CoA. 5-Methyl-3-oxo-4-hexenoyl-CoA + CoA <=> 3-Methylcrotonyl-CoA + Acetyl-CoA (R08095, EC 2.3.1.16). Catalysed by acetyl-CoA acyltransferase: fadA, fadI.
cis-2-Methyl-5-isopropylhexa-2,5-dienoyl-CoA => 3-Hydroxy-2,6-dimethyl-5-methylene-heptanoyl-CoA. cis-2-Methyl-5-isopropylhexa-2,5-dienoyl-CoA + H2O <=> 3-Hydroxy-2,6-dimethyl-5-methylene-heptanoyl-CoA (R06411, EC 4.2.1.17). Catalysed by 3-hydroxyacyl-CoA dehydrogenase / enoyl-CoA hydratase / 3-hydroxybutyryl-CoA epimerase: fadJ; 3-hydroxyacyl-CoA dehydrogenase / enoyl-CoA hydratase / 3-hydroxybutyryl-CoA epimerase / enoyl-CoA isomerase: fadB.
trans-2-Methyl-5-isopropylhexa-2,5-dienoyl-CoA => 3-Hydroxy-2,6-dimethyl-5-methylene-heptanoyl-CoA. trans-2-Methyl-5-isopropylhexa-2,5-dienoyl-CoA + H2O <=> 3-Hydroxy-2,6-dimethyl-5-methylene-heptanoyl-CoA (R06412, EC 4.2.1.17). Catalysed by 3-hydroxyacyl-CoA dehydrogenase / enoyl-CoA hydratase / 3-hydroxybutyryl-CoA epimerase: fadJ; 3-hydroxyacyl-CoA dehydrogenase / enoyl-CoA hydratase / 3-hydroxybutyryl-CoA epimerase / enoyl-CoA isomerase: fadB.
Nerol => cis-Citral. Nerol + NADP+ <=> cis-Citral + NADPH + H+ (R08083, EC 1.1.1.183). Catalysed by alcohol/geraniol dehydrogenase (NADP+): EpC_35100.
